ZS_bin_11_pep (JianfengLiu1/Biohydrogen_GEMs_iMeta): Nitrogen metabolism
Organism: an organism or community that the file does not name
7 reactions and 5 genes.
The model file names no subsystems; reactions are grouped by the subsystem or pathway that their identifiers have in BiGG, VMH, KEGG or MetaCyc, so a group may be only a fragment of its pathway.

reaction | equation | compartment | EC | gene rule | PMID
Agmatine deaminase | Agmatine + H2O => N-Carbamoylputrescine + Ammonium | cytosol | 3.5.3.12 | ZS_bin_11_GM000476 | -
N-carbamoylputrescine amidohydrolase | N-Carbamoylputrescine + 2 H2O + H+ => Bicarbonate + Ammonium + Putrescine | cytosol | - | ZS_bin_11_GM000474 | -
Carbamate kinase | ATP + CO2 + Ammonium <=> ADP + Carbamoyl phosphate + 2 H+ | cytosol | 2.7.2.2 | ZS_bin_11_GM000390 | -
NADH:flavorubredoxin oxidoreductase | H+ + NADH + 2 Nitric oxide => H2O + Nitrous oxide + NAD+ | cytosol | 1.7.1.14 | ZS_bin_11_GM000099 | -
Nitrite Reductase (NADPH) | 5 H+ + 3 NADPH + Nitrite => 2 H2O + 3 NADP+ + Ammonium | cytosol | 1.7.1.4 | ZS_bin_11_GM000394 | -
Nitrite Reductase (Ubiquinole-8, periplasm) | 2 H+ [periplasm] + Nitrite [periplasm] + 3 Ubiquinol-8 [cytosol] => 2 H2O [periplasm] + Ammonium [periplasm] + 3 Ubiquinone-8 [cytosol] | several | - | - | -
Nitrite Reductase (Menaquinole-8, periplasm) | 2 H+ [periplasm] + 3 Menaquinol 8 [cytosol] + Nitrite [periplasm] => 2 H2O [periplasm] + 3 Menaquinone 8 [cytosol] + Ammonium [periplasm] | several | - | - | -

Genes: ZS_bin_11_GM000476, ZS_bin_11_GM000390, ZS_bin_11_GM000474, ZS_bin_11_GM000099, ZS_bin_11_GM000394